One subsystem of The Consensus Genome-Scale Metabolic Model of Yeast (rpazuki/Organisms-Of-Interest), a genome-scale metabolic model of an organism or community that the file does not name: 12 reactions and 9 genes.

- D-ribulose 5-phosphate => 2-hydroxy-3-oxobutyl phosphate + formate + H+ in the cytoplasm. 3,4-dihydroxy-2-butanone-4-phosphate synthase (EC 4.1.99.12), encoded by YDR487C [Fusarium_graminearum@Seq_6075]. PMID 12595523.
- 2-hydroxy-3-oxobutyl phosphate + 5-amino-6-(D-ribitylamino)uracil => 6,7-dimethyl-8-(1-D-ribityl)lumazine + 2 H2O + phosphate in the cytoplasm. riboflavin synthase (EC 2.5.1.78), encoded by YOL143C [Fusarium_graminearum@Seq_12575].
- 2 6,7-dimethyl-8-(1-D-ribityl)lumazine => 5-amino-6-(D-ribitylamino)uracil + riboflavin in the cytoplasm. riboflavin synthase (EC 2.5.1.9), encoded by YBR256C [Fusarium_graminearum@Seq_8861].
- ATP + riboflavin => ADP + FMN + H+ in the cytoplasm. riboflavin kinase (EC 2.7.1.26), encoded by YDR236C [Fusarium_graminearum@Seq_11168].
- ATP + FMN + H+ => diphosphate + FAD in the cytoplasm. FMN adenylyltransferase (EC 2.7.7.2), encoded by YDL045C [Fusarium_graminearum@Seq_3066].
- FMN + H2O => phosphate + riboflavin in the extracellular. acid phosphatase (secreted) (EC 3.1.3.2), encoded by YDL024C [Fusarium_graminearum@Seq_12059] or YDL024C [Fusarium_graminearum@Seq_2913]. PMID 13405892.
- GTP + 3 H2O => 2,5-diamino-4-hydroxy-6-(5-phosphoribosylamino)pyrimidine + diphosphate + formate + 2 H+ in the cytoplasm. GTP cyclohydrolase II (EC 3.5.4.25), encoded by YBL033C [Fusarium_graminearum@Seq_1446].
- 2,5-diamino-4-hydroxy-6-(5-phosphoribosylamino)pyrimidine + H+ + NADPH => 2,5-diamino-6-(5-phosphono)ribitylamino-4(3H)-pyrimidinone + NADP(+) in the cytoplasm. 2,5-diamino-6-ribosylamino-4(3H)-pyrimidinone 5'-phosphate reductase (NADPH) (EC 1.1.1.302), encoded by YBR153W [Fusarium_graminearum@Seq_648]. PMID 9068650.
- 2,5-diamino-6-(5-phosphono)ribitylamino-4(3H)-pyrimidinone + H+ + H2O => 5-amino-6-(5-phosphoribitylamino)uracil + ammonium in the cytoplasm. 2,5-diamino-6-ribitylamino-4(3H)-pyrimidinone 5'-phosphate deaminase (EC 3.5.4.26, 5.4.99.28), encoded by YOL066C [Fusarium_graminearum@Seq_11713]. PMID 9068650.
- ATP + riboflavin => ADP + FMN + H+ in the mitochondrion. riboflavin kinase (EC 2.7.1.26), encoded by YDR236C [Fusarium_graminearum@Seq_11168].
- 2 H2O + TDP => H+ + 2 phosphate + thiamine in the extracellular. thiamin diphosphatase (EC 3.1.3.2), encoded by YDL024C [Fusarium_graminearum@Seq_12059] or YDL024C [Fusarium_graminearum@Seq_2913].
- H2O + TMP => phosphate + thiamine in the extracellular. thiamin phosphatase (EC 3.1.3.2), encoded by YDL024C [Fusarium_graminearum@Seq_12059] or YDL024C [Fusarium_graminearum@Seq_2913].

Subsystem: Riboflavin metabolism